Penicillin and cephalosporin biosynthesis - Jeongeupia sp. USM3
KEGG pathway jeu00311
Organism: Jeongeupia sp. USM3 (Prokaryotes > Bacteria > Betaproteobacteria > Jeongeupia)
The steps and any description are KEGG's general ones. This genome's genes are matched to them by orthology.
Only part of this genome's gene assignments is listed here.
Class: Metabolism > Biosynthesis of other secondary metabolites

## Reactions
  Penicillin => Penicilloic acid. Penicillin + H2O <=> Penicilloic acid (R06363, EC 3.5.2.6). Catalysed by beta-lactamase class A: BJP62_05965.
